AGORA 1.03 Staphylococcus haemolyticus JCSC1435: Histidine metabolism
Organism: Staphylococcus haemolyticus JCSC1435
4 reactions and 6 genes.

1. formimidoylglutamase (FGLU), EC 3.5.3.8
   N-Formimidoyl-L-glutamate + H2O + H+ -> Formamide + L-glutamate(1-)  (cytosol)
   Genes: g.652.peg.2089 or g.652.peg.598

2. Histidinol-phosphate aminotransferase (EC 2.6.1.9) (HSTPTr)
   2-Oxoglutarate + L-Histidinol phosphate <-> L-glutamate(1-) + 3-(Imidazol-4-yl)-2-oxopropyl phosphate  (cytosol)
   Genes: g.652.peg.1526 and unknown gene

3. imidazoleglycerol-phosphate dehydratase (IGPDH), EC 4.2.1.19
   D-erythro-1-(Imidazol-4-yl)glycerol 3-phosphate -> H2O + 3-(Imidazol-4-yl)-2-oxopropyl phosphate  (cytosol)
   Genes: g.652.peg.1994

4. Imidazole Acetaldeyde Dehydrogenase (IMACTD), EC 1.2.1.3
   H2O + imidazole-4-acetaldehyde + NAD+ -> 2 H+ + imidazol-4-ylacetate + NADH  (cytosol)
   Genes: g.652.peg.271 or g.652.peg.2128

Genes: g.652.peg.2089, g.652.peg.598, g.652.peg.1526, g.652.peg.1994, g.652.peg.271, g.652.peg.2128